Cardiolipin Biosynthesis CL(20:4(5Z,8Z,11Z,14Z)/16:1(9Z)/18:4(6Z,9Z,12Z,15Z)/16:0) (SMP0316451)

Organism: Mus musculus
Category: Metabolite Pathway / Metabolic

Summary
Cardiolipin (CL) is an important component of the inner mitochondrial membrane where it constitutes about 20% of the total lipid composition. It is essential for the optimal function of numerous enzymes that are involved in mitochondrial energy metabolism (Wikipedia). Cardiolipin biosynthesis occurs mainly in the mitochondria, but there also exists an alternative synthesis route for CDP-diacylglycerol that takes place in the endoplasmic reticulum. This second route may supplement this pathway. All membrane-localized enzymes are coloured dark green in the image. First, dihydroxyacetone phosphate (or glycerone phosphate) from glycolysis is used by the cytosolic enzyme glycerol-3-phosphate dehydrogenase [NAD(+)] to synthesize sn-glycerol 3-phosphate. Second, the mitochondrial outer membrane enzyme glycerol-3-phosphate acyltransferase esterifies an acyl-group to the sn-1 position of sn-glycerol 3-phosphate to form 1-acyl-sn-glycerol 3-phosphate (lysophosphatidic acid or LPA). Third, the enzyme 1-acyl-sn-glycerol-3-phosphate acyltransferase converts LPA into phosphatidic acid (PA or 1,2-diacyl-sn-glycerol 3-phosphate) by esterifying an acyl-group to the sn-2 position of the glycerol backbone. PA is then transferred to the inner mitochondrial membrane to continue cardiolipin synthesis. Fourth, magnesium-dependent phosphatidate cytidylyltransferase catalyzes the conversion of PA into CDP-diacylglycerol. Fifth, CDP-diacylglycerol--glycerol-3-phosphate 3-phosphatidyltransferase synthesizes phosphatidylglycerophosphate (PGP). Sixth, phosphatidylglycerophosphatase and protein-tyrosine phosphatase dephosphorylates PGP to form phosphatidylglycerol (PG). Last, cardiolipin synthase catalyzes the synthesis of cardiolipin by transferring a phosphatidyl group from a second CDP-diacylglycerol to PG. It requires a divalent metal cation cofactor.

Reactions among these elements
1. Dihydroxyacetone phosphate + NADH => Glycerol 3-phosphate + NAD; catalyst: Glycerol-3-phosphate dehydrogenase [NAD(+)], cytoplasmic (Gpd1)
2. Arachidonyl-CoA + Glycerol 3-phosphate => Coenzyme A + LysoPA(20:4(5Z,8Z,11Z,14Z)/0:0); catalyst: Glycerol-3-phosphate acyltransferase (Gpam)
3. LysoPA(20:4(5Z,8Z,11Z,14Z)/0:0) + Palmitoleyl-CoA => PA(20:4(5Z,8Z,11Z,14Z)/16:1(9Z)) + Coenzyme A; catalyst: 1-Acyl-sn-glycerol-3-phosphate acyltransferase epsilon (Agpat5)
4. Cytidine triphosphate + PA(20:4(5Z,8Z,11Z,14Z)/16:1(9Z)) => Pyrophosphate + CDP-DG(20:4(5Z,8Z,11Z,14Z)/16:1(9Z)); catalyst: Phosphatidate cytidylyltransferase 2 (Cds2)
5. CDP-DG(20:4(5Z,8Z,11Z,14Z)/16:1(9Z)) + Glycerol 3-phosphate => PGP(20:4(5Z,8Z,11Z,14Z)/16:1(9Z)) + Cytidine monophosphate; catalyst: CDP-diacylglycerol--glycerol-3-phosphate 3-phosphatidyltransferase, mitochondrial (Pgs1)

Proteins
Glycerol-3-phosphate dehydrogenase [NAD(+)], cytoplasmic (Gpd1, P13707); Glycerol-3-phosphate dehydrogenase [NAD(+)], cytoplasmic (Gpd1, Q5DTS5); 1-Acyl-sn-glycerol-3-phosphate acyltransferase epsilon (Agpat5, Q9D1E8); 1-acyl-sn-glycerol-3-phosphate acyltransferase epsilon (Agpat5, Q8CGN6); Phosphatidate cytidylyltransferase 2 (Cds2, Q99L43); Phosphatidate cytidylyltransferase 2 (Cds2, Q6NSU1); CDP-diacylglycerol--glycerol-3-phosphate 3-phosphatidyltransferase, mitochondrial (Pgs1, Q8BHF7); CDP-diacylglycerol--glycerol-3-phosphate 3-phosphatidyltransferase, mitochondrial (Pgs1, Q8R4R7); Phosphatidylglycerophosphatase and protein-tyrosine phosphatase 1 (Ptpmt1, Q66GT5); Phosphatidylglycerophosphatase and protein-tyrosine phosphatase 1 (Ptpmt1, Q9D622); Glycerol-3-phosphate acyltransferase; Cardiolipin synthase

Genes in the diagram
Gpam, Crls1

Metabolites
Arachidonyl-CoA; CDP-DG(20:4(5Z,8Z,11Z,14Z)/16:1(9Z)); Coenzyme A; Cytidine monophosphate; Cytidine triphosphate; Dihydroxyacetone phosphate; Glycerol 3-phosphate; Hydrogen Ion; LysoPA(20:4(5Z,8Z,11Z,14Z)/0:0); NAD; NADH; PA(20:4(5Z,8Z,11Z,14Z)/16:1(9Z)); Palmitoleyl-CoA; PG(16:0/16:0); PGP(20:4(5Z,8Z,11Z,14Z)/16:1(9Z)); Phosphate; Pyrophosphate; Water

References
PMID 3027100, PMID 3755721, PMID 3015943, PMID 1721057, PMID 16682971, PMID 16141072